Carotenoid biosynthesis - Corynebacterium sp. ATCC 6931
KEGG pathway coa00906
Organism: Corynebacterium sp. ATCC 6931 (Prokaryotes > Bacteria > Actinomycetota > Corynebacterium)
The steps and any description are KEGG's general ones. This genome's genes are matched to them by orthology.
Class: Metabolism > Metabolism of terpenoids and polyketides

[Lycopene biosynthesis, geranylgeranyl-PP => lycopene (module M00097, complete in this genome)]
(1) Geranylgeranyl diphosphate => Prephytoene diphosphate. 2 Geranylgeranyl diphosphate <=> Diphosphate + Prephytoene diphosphate (R02065, EC 2.5.1.32). Catalysed by 15-cis-phytoene synthase: DR71_308.
(2) Prephytoene diphosphate => 15-cis-Phytoene. Prephytoene diphosphate <=> Diphosphate + 15-cis-Phytoene (R04218, EC 2.5.1.32). Catalysed by 15-cis-phytoene synthase: DR71_308.
(3) 15-cis-Phytoene => 15,9'-dicis-Phytofluene. Reaction R09653. No gene is listed for this step.
(4) 15,9'-dicis-Phytofluene => 9,15,9'-tricis-zeta-Carotene. Reaction R09654. No gene is listed for this step.
(5) 9,15,9'-tricis-zeta-Carotene => 9,9'-dicis-zeta-Carotene. Reaction R09655. No gene is listed for this step.
(6) 9,9'-dicis-zeta-Carotene => 7,9,9'-tricis-Neurosporene. Reaction R09656. No gene is listed for this step.
(7) 7,9,9'-tricis-Neurosporene => 7,9,7',9'-tetracis-Lycopene. Reaction R09658. No gene is listed for this step.
(8) 7,9,7',9'-tetracis-Lycopene => Lycopene. Reaction R07512. No gene is listed for this step.
(9) From the product of step 2: 15-cis-Phytoene => all-trans-Phytofluene. 15-cis-Phytoene + Acceptor <=> all-trans-Phytofluene + Reduced acceptor (R09692, EC 1.3.99.28, 1.3.99.29, 1.3.99.31). Catalysed by phytoene desaturase: crtI (DR71_306).
(10) all-trans-Phytofluene => all-trans-zeta-Carotene. all-trans-Phytofluene + Acceptor <=> all-trans-zeta-Carotene + Reduced acceptor (R04787, EC 1.3.99.28, 1.3.99.29, 1.3.99.31). Catalysed by phytoene desaturase: crtI.
(11) all-trans-zeta-Carotene => all-trans-Neurosporene. all-trans-zeta-Carotene + Reduced acceptor + Oxygen <=> all-trans-Neurosporene + 2 H2O + Acceptor (R04798, EC 1.3.99.26, 1.3.99.28, 1.3.99.31). Catalysed by phytoene desaturase: crtI.
(12) all-trans-Neurosporene => Lycopene. all-trans-Neurosporene + Reduced acceptor + Oxygen <=> Lycopene + Acceptor + 2 H2O (R04800, EC 1.3.99.26, 1.3.99.31). Catalysed by phytoene desaturase: crtI.

[Zeaxanthin biosynthesis, lycopene => beta-carotene => zeaxanthin (module M01045, partly present)]
(1) Lycopene <=> gamma-Carotene (R05341, EC 5.5.1.19). Catalysed by lycopene beta-cyclase: DR71_19.
(2) gamma-Carotene <=> beta-Carotene (R03824, EC 5.5.1.19). Catalysed by lycopene beta-cyclase: DR71_19.
(3) beta-Carotene => beta-Cryptoxanthin. Reaction R07558. No gene is listed for this step.
(4) beta-Cryptoxanthin => Zeaxanthin. Reaction R07559. No gene is listed for this step.

[Further reactions]
  delta-Carotene <=> alpha-Carotene (R06962, EC 5.5.1.19). Catalysed by lycopene beta-cyclase: DR71_19.
  Prephytoene diphosphate => 15-cis-Phytoene. Prephytoene diphosphate <=> all-trans-Phytoene + Diphosphate (R07270, EC 2.5.1.32). Catalysed by 15-cis-phytoene synthase: DR71_308.
  all-trans-Neurosporene <=> beta-Zeacarotene (R04801, EC 5.5.1.19). Catalysed by lycopene beta-cyclase: DR71_19.
  beta-Zeacarotene <=> 7,8-Dihydro-beta-carotene (R07856, EC 5.5.1.19). Catalysed by lycopene beta-cyclase: DR71_19.

[Modules complete in this genome]
  Lycopene biosynthesis, geranylgeranyl-PP => lycopene (M00097)
